R_gnavus (DriesClose/Validation-PaRMMoSaHN): ISOBILE-BIOSYN
Organism: an organism or community that the file does not name
8 reactions and 4 genes.

reaction | equation | compartment | EC | gene rule | PMID
3alpha-Hydroxy-5beta-cholanate:NAD+ oxidoreductase | NAD + Lithocholate ⇌ H+ + NADH + 3-Oxo-5beta-cholanate | cytosol | 1.1.1.52 | BPNJPA_11620 | -
lithocholate dehydrogenase | NADP + Lithocholate ⇌ H+ + NADPH + 3-Oxo-5beta-cholanate | cytosol | 1.1.1.392 | BPNJPA_01110 or BPNJPA_11620 or BPNJPA_12635 | -
3beta-hydroxycholanate 3-dehydrogenase (NAD+) forming isoLCA | NAD + Isolithocholate ⇌ H+ + NADH + 3-Oxo-5beta-cholanate | cytosol | 1.1.1.357 | BPNJPA_01110 or BPNJPA_13370 | -
3beta-hydroxycholanate 3-dehydrogenase (NADP+) forming isoLCA | NADP + Isolithocholate ⇌ H+ + NADPH + 3-Oxo-5beta-cholanate | cytosol | 1.1.1.357 | BPNJPA_13370 | -
3beta-hydroxycholanate 3-dehydrogenase (NAD+) forming isoDCA | NAD + 3beta,12alpha-dihydroxy-5beta-cholan-24-oate ⇌ H+ + NADH + (5beta,12alpha)-12-hydroxy-3-oxocholan-24-oate | cytosol | 1.1.1.357 | BPNJPA_01110 or BPNJPA_13370 | -
3alpha-hydroxycholanate dehydrogenase (NADP+) utilizing DCA | NADP + Deoxycholate ⇌ H+ + NADPH + (5beta,12alpha)-12-hydroxy-3-oxocholan-24-oate | cytosol | 1.1.1.392 | BPNJPA_01110 or BPNJPA_11620 or BPNJPA_12635 | -
3alpha-hydroxycholanate dehydrogenase (NAD+) utilizing DCA | NAD + Deoxycholate ⇌ H+ + NADH + (5beta,12alpha)-12-hydroxy-3-oxocholan-24-oate | cytosol | 1.1.1.52 | BPNJPA_11620 | -
3beta-hydroxycholanate 3-dehydrogenase (NADP+) forming isoDCA | NADP + 3beta,12alpha-dihydroxy-5beta-cholan-24-oate ⇌ H+ + NADPH + (5beta,12alpha)-12-hydroxy-3-oxocholan-24-oate | cytosol | 1.1.1.357 | BPNJPA_13370 | -

Genes: BPNJPA_11620, BPNJPA_01110, BPNJPA_12635, BPNJPA_13370